lane122s000603_bin.3.o (franciscozorrilla/soil_auxo): Anaplerotic Reactions
Organism: an organism or community that the file does not name
5 reactions and 7 genes.
The model file names no subsystems; reactions are grouped by the subsystem or pathway that their identifiers have in BiGG, VMH, KEGG or MetaCyc, so a group may be only a fragment of its pathway.

1. Isocitrate lyase, EC 4.1.3.1
   Isocitrate -> Glyoxylate + Succinate  (cytosol)
   Genes: k141_261496_flag_1_multi_1_0000_len_1532_1

2. Malic enzyme (NADP), EC 1.1.1.40
   L-Malate + Nicotinamide adenine dinucleotide phosphate -> CO2 + Nicotinamide adenine dinucleotide phosphate - reduced + Pyruvate  (cytosol)
   Genes: k141_120438_flag_1_multi_1_0000_len_2319_2

3. Inorganic diphosphatase, EC 3.6.1.1
   H2O + Diphosphate -> H+ + 2 Phosphate  (cytosol)
   Genes: k141_165275_flag_1_multi_3_0000_len_1557_1 or k141_182342_flag_1_multi_2_3061_len_2745_4 or k141_27100_flag_1_multi_2_0000_len_1966_4 or k141_381066_flag_1_multi_1_8944_len_1827_2

4. Inorganic triphosphatase, EC 3.6.1.25
   H2O + Inorganic triphosphate -> H+ + Phosphate + Diphosphate  (cytosol)
   Genes: k141_165275_flag_1_multi_3_0000_len_1557_1 or k141_27100_flag_1_multi_2_0000_len_1966_4

5. Phosphoenolpyruvate carboxykinase, EC 4.1.1.49
   ATP + Oxaloacetate -> ADP + CO2 + Phosphoenolpyruvate  (cytosol)
   Genes: k141_143296_flag_1_multi_2_0000_len_2668_1